AGORA2 Enterococcus faecium UAA911: Exchange/demand reaction
Organism: Enterococcus faecium UAA911
163 reactions and 115 genes.

- ATP + H2O => ADP + H+ + phosphate in the cytosol. Demand for ATP, Cytosolic, no gene assigned.
- => DNA replication in the cytosol. DNA replication, encoded by SMQ_RS07605 and SMQ_RS14730 and SMQ_RS03525 and SMQ_RS07325 and SMQ_RS07365 and unknown genes and SMQ_RS04000 and (SMQ_RS10090 or SMQ_RS16195) and SMQ_RS03510 and SMQ_RS07430 and (SMQ_RS03535 or SMQ_RS06470 or SMQ_RS06465) and SMQ_RS09520 and SMQ_RS08090 and SMQ_RS07360 and SMQ_RS07600 and SMQ_RS09775 and (SMQ_RS07555 or SMQ_RS17710) and SMQ_RS03505 and SMQ_RS14970 and SMQ_RS14995 and SMQ_RS09780 and SMQ_RS03520.
- => Protein biosynthesis in the cytosol. Protein biosynthesis, encoded by SMQ_RS13040 and SMQ_RS03865 and SMQ_RS11300 and SMQ_RS03775 and SMQ_RS15300 and SMQ_RS03795 and SMQ_RS12295 and SMQ_RS11305 and SMQ_RS03550 and SMQ_RS12815 and SMQ_RS03770 and SMQ_RS10130 and SMQ_RS03800 and unknown gene and SMQ_RS13865 and SMQ_RS08095 and SMQ_RS15115 and SMQ_RS03835 and SMQ_RS03890 and SMQ_RS03870 and SMQ_RS10775 and SMQ_RS03785 and SMQ_RS03430 and (SMQ_RS03840 or SMQ_RS04400) and SMQ_RS03850 and SMQ_RS04615 and SMQ_RS13035 and SMQ_RS03900 and SMQ_RS14365 and SMQ_RS03815 and SMQ_RS03940 and SMQ_RS03910 and SMQ_RS03500 and SMQ_RS03790 and SMQ_RS14560 and SMQ_RS05080 and SMQ_RS03780 and SMQ_RS03860 and SMQ_RS03755 and SMQ_RS11350 and SMQ_RS10800 and SMQ_RS04280 and SMQ_RS16155 and SMQ_RS04610 and SMQ_RS08535 and SMQ_RS04140 and SMQ_RS14570 and SMQ_RS09760 and SMQ_RS14870 and SMQ_RS14910 and SMQ_RS03805 and SMQ_RS10155 and SMQ_RS16220 and SMQ_RS15125 and SMQ_RS08270 and SMQ_RS03820 and SMQ_RS12820 and SMQ_RS13045 and SMQ_RS03830 and SMQ_RS08265 and SMQ_RS11035 and SMQ_RS16370 and SMQ_RS09770 and SMQ_RS14845 and SMQ_RS03895 and SMQ_RS08260 and SMQ_RS03845 and SMQ_RS03530 and SMQ_RS03750 and SMQ_RS03855 and SMQ_RS14360 and SMQ_RS03810 and SMQ_RS03540 and SMQ_RS14740 and (SMQ_RS12995 or SMQ_RS10280) and SMQ_RS09765 and SMQ_RS03825.
- => RNA transcription in the cytosol. RNA transcription, encoded by unknown gene and SMQ_RS13170 and SMQ_RS10780 and SMQ_RS03495 and SMQ_RS10080 and unknown gene and SMQ_RS03995 and SMQ_RS03905 and SMQ_RS07460 and SMQ_RS14280 and SMQ_RS07330 and (SMQ_RS12605 or SMQ_RS14275) and SMQ_RS13165.
Boundary reactions, cytosol, leaves the system: 2-(Hydroxymethyl)phenol; 4-Hydroxy-benzyl alcohol; 5-deoxyribose; Hydroquinone; Sodium; teichuronic acid (GlcA + GalNac, 45 repeating unit).
Boundary reactions, cytosol, both ways: 4,5-dihydroxy-2,3-pentanedione; Produced biomass; Peptidoglycan polymer (n-1 subunits).
Boundary reactions, extracellular space, both ways: 1,2-Diacyl-sn-glycerol (dioctadecanoyl, n-C18:0); 1,5-Diaminopentane; 2-Oxobutanoate; L-dopa; 4-Aminobutanoate; 4-Amino-5-hydroxymethyl-2-methylpyrimidine; 7-Aminoclonazepam; chenodeoxycholate; Acetate; Acetaldehyde; N-acetyl-D-glucosamine; (R)-Acetoin; Adenosine; Adenosylcobalamin; D-alanine; L-alanine; L-alanyl-L-aspartate; L-alanyl-L-glutamine; L-alanyl-L-glutamate; L-alanylglycine; L-alanyl-L-histidine; L-alanyl-L-leucine; L-alanyl-L-threonine; 7-Amino Nitrozepam; L-arabinose; Arabinotriose; Arbutin; L-arginine; Arsenobetaine; Biotin; calcium(2+); Cadmium; cellobiose; L-cysteinylglycine; Chloramphenicol; Choline; Cholate; Choline sulfate; Chloride; Carbon dioxide; Co2+; L-Carnitine; crotonobetaine; Cu2+; Clonazepam; Gemcitabine; 2,2-Difluorodeoxyuridine; glycochenodeoxycholate; 1,4-Dihydroxy-2-naphthoate; Dopamine; 2-deoxy-D-ribose; Ethanol; Fe2+; Fe3+; Ferrichrome; Folate; Formate; D-Fructose; D-Galactose; galactitol; D-Glucosamine; gamma-butyrobetaine; glycocholate; D-glucose; L-glutamine; L-glutamate; Glycine; Glycyl-L-asparagine; Glycyl-L-aspartate; glycine betaine; Glycerol; Gly-Cys; Glycyl-L-glutamine; Glycyl-L-glutamate; Glycylleucine; Glycyl-L-methionine; Glycylphenylalanine; Glycylproline; Glycyl-L-tyrosine; proton; Water; Hg2+; L-histidine; Hypoxanthine; L-isoleucine; potassium; Kestose (2 fru, 1 glc inulin-type fructo-oligosaccharide); Kestopentaose (4 fru, 1 glc inulin-type fructo-oligosaccharide); Kestotetraose (3 fru, 1 glc inulin-type fructo-oligosaccharide); D-lactate; L-lactate; Lactulose; Lactose; L-leucine; L-lysine; Maltose; Maltohexaose; maltotriose; D-Mannose; mannotriose (beta-1,4); D-Methionine; L-methionine; L-methionyl-L-alanine; L-methionine-R-sulfoxide; L-Methionine Sulfoxide; magnesium; Mn2+; D-Mannitol; Menaquinone 7; Menaquinone 8; Sodium; Nicotinate; Nitrosochloramphenicol; Ammonium; Nitrite; Nitrazepam, Benzalin, Neozepam; O2; Ornithine; Lead; Protoheme; hydrogenphosphate; (R)-Pantothenate; L-proline; Putrescine; Ubiquinone-8; D-ribose; Riboflavin; Salicin; D-glucitol; D-serine; L-serine; Siroheme; sulfate; Spermidine; Succinate; Sucrose; Taurine; taurocholate; taurochenodeoxycholate; Thiamin; L-threonine; Trehalose; L-tryptophan; Tyramine; L-tyrosine; uracil; L-valine; Xanthine; aldehydo-D-xylose; Zinc.